One subsystem of AGORA2 Staphylococcus aureus subsp aureus TCH130, a genome-scale metabolic model of Staphylococcus aureus subsp aureus TCH130, version 2.01: 9 reactions and 8 genes.

- H2O + Lactose 6-phosphate <-> 6-Phospho-D-galactose + D-glucose in the cytosol. 6-phospho-beta-galactosidase (EC 3.2.1.85), no gene assigned.
- H2O + Lactose 6-phosphate <-> 6-Phospho-D-galactose + beta D-glucose in the cytosol. 6-phospho-beta-galactosidase (EC 3.2.1.85), encoded by HMPREF0774_RS07345.
- 6-Phospho-D-galactose <-> D-Tagatose 6-phosphate in the cytosol. galactose-6-phosphate isomerase (EC 5.3.1.26), encoded by HMPREF0774_RS07315 or HMPREF0774_RS07320.
- Galactitol 1-phosphate + NAD+ <-> H+ + NADH + D-Tagatose 6-phosphate in the cytosol. Galactitol-1-phosphate dehydrogenase (EC 1.1.1.251), encoded by HMPREF0774_RS15680.
- ATP + D-Galactose -> ADP + D-galactopyranose 1-phosphate + H+ in the cytosol. Galactokinase (EC 2.7.1.6), no gene assigned.
- D-galactopyranose 1-phosphate + UDPglucose <-> D-Glucose 1-phosphate + UDP-D-galactose(2-) in the cytosol. UDPglucose-Hexose-1-Phosphate Uridylyltransferase (EC 2.7.7.12), no gene assigned.
- D-Glucose 1-phosphate + H+ + UTP <-> Diphosphate + UDPglucose in the cytosol. UTP-Glucose-1-Phosphate Uridylyltransferase (EC 2.7.7.9), encoded by HMPREF0774_RS05815.
- UDPglucose <-> UDP-D-galactose(2-) in the cytosol. UDPglucose 4-Epimerase (EC 5.1.3.2), encoded by HMPREF0774_RS04420 or HMPREF0774_RS04235.
- D-Tagatose 1,6-biphosphate <-> Dihydroxyacetone phosphate + Glyceraldehyde 3-phosphate in the cytosol. Tagatose-bisphosphate aldolase (EC 4.1.2.40), encoded by HMPREF0774_RS07330.

Genes: HMPREF0774_RS07345, HMPREF0774_RS07315, HMPREF0774_RS07320, HMPREF0774_RS05815, HMPREF0774_RS15680, HMPREF0774_RS07330, HMPREF0774_RS04420, HMPREF0774_RS04235

Subsystem: Galactose metabolism